Transport, Inner Membrane in Achromobacter xylosoxidans (part 1 of 3)
Subsystem of Achromobacter xylosoxidans GCA_016599195.1 (cristalzucsd/Achromobacter_xylosoxidans), a genome-scale metabolic model of Achromobacter xylosoxidans. It holds 260 reactions and 218 genes.
The model file names no subsystems; reactions are grouped by the subsystem or pathway that their identifiers have in BiGG, VMH, KEGG or MetaCyc, so a group may be only a fragment of its pathway.

1. Sucrose transport via PEP:Pyr  (periplasm) (SUCptspp)
   Phosphoenolpyruvate [cytoplasm] + Sucrose [periplasm] → Pyruvate [cytoplasm] + Sucrose 6-phosphate [cytoplasm]
   Genes: G_MBK1980271__46__1 [MBK1980271.1]
   MetaNetX MNXR104643

2. Pyruvate reversible transport via proton symport (periplasm) (PYRt2rpp)
   Pyruvate [periplasm] + H+ [periplasm] ⇌ H+ [cytoplasm] + Pyruvate [cytoplasm]
   MetaNetX MNXR103385

3. Taurine transport via ABC system (periplasm) (TAURabcpp), EC 3.6.3.36
   ATP [cytoplasm] + H2O [cytoplasm] + Taurine [periplasm] → H+ [cytoplasm] + ADP [cytoplasm] + Phosphate [cytoplasm] + Taurine [cytoplasm]
   Genes: G_MBK1980320__46__1 [MBK1980320.1] or G_MBK1980318__46__1 [MBK1980318.1] or G_MBK1981099__46__1 [MBK1981099.1] or G_MBK1980149__46__1 [MBK1980149.1] or G_MBK1980150__46__1 [MBK1980150.1]
   Rhea 14614, 14615; MetaNetX MNXR104732

4. 2-oxoglutarate reversible transport via symport (periplasm) (AKGt2rpp)
   H+ [periplasm] + 2-Oxoglutarate [periplasm] ⇌ 2-Oxoglutarate [cytoplasm] + H+ [cytoplasm]
   Genes: G_MBK1980978__46__1 [MBK1980978.1] or G_MBK1980978__46__1 [MBK1980978.1] or G_MBK1982903__46__1 [MBK1982903.1]
   Rhea 29011, 29013; MetaNetX MNXR95661

5. Trehalose transport via PEP:Pyr PTS (periplasm) (TREptspp), EC 2.7.1.69
   Phosphoenolpyruvate [cytoplasm] + Trehalose [periplasm] → Alpha,alpha'-Trehalose 6-phosphate [cytoplasm] + Pyruvate [cytoplasm]
   Genes: G_MBK1979755__46__1 [MBK1979755.1]
   MetaNetX MNXR104931

6. L-valine transport via ABC system (periplasm) (VALabcpp)
   L-Valine [periplasm] + ATP [cytoplasm] + H2O [cytoplasm] → H+ [cytoplasm] + ADP [cytoplasm] + Phosphate [cytoplasm] + L-Valine [cytoplasm]
   Genes: (G_MBK1978867__46__1 [MBK1978867.1] or G_MBK1979928__46__1 [MBK1979928.1] or G_MBK1979928__46__1 [MBK1979928.1] or G_MBK1979847__46__1 [MBK1979847.1] or G_MBK1980904__46__1 [MBK1980904.1] or G_MBK1982534__46__1 [MBK1982534.1] or G_MBK1982569__46__1 [MBK1982569.1]) and (G_MBK1979927__46__1 [MBK1979927.1] or G_MBK1979846__46__1 [MBK1979846.1] or G_MBK1980905__46__1 [MBK1980905.1] or G_MBK1981673__46__1 [MBK1981673.1] or G_MBK1982533__46__1 [MBK1982533.1] or G_MBK1982568__46__1 [MBK1982568.1]) and (G_MBK1979926__46__1 [MBK1979926.1] or G_MBK1980906__46__1 [MBK1980906.1] or G_MBK1982532__46__1 [MBK1982532.1]) and (G_MBK1979925__46__1 [MBK1979925.1] or G_MBK1980907__46__1 [MBK1980907.1] or G_MBK1982531__46__1 [MBK1982531.1]) and (G_MBK1979924__46__1 [MBK1979924.1] or G_MBK1979912__46__1 [MBK1979912.1])
   Rhea 29805, 29803; MetaNetX MNXR105187

7. Acetoacetate transport via proton symport  (periplasm) (ACACt2pp)
   H+ [periplasm] + Acetoacetate [periplasm] ⇌ H+ [cytoplasm] + Acetoacetate [cytoplasm]
   Genes: G_MBK1982551__46__1 [MBK1982551.1]
   MetaNetX MNXR95207

8. N-acetyl-D-mannosamine transport via PTS  (periplasm) (ACMANAptspp)
   Phosphoenolpyruvate [cytoplasm] + N-Acetyl-D-mannosamine [periplasm] → N-Acetyl-D-mannosamine 6-phosphate [cytoplasm] + Pyruvate [cytoplasm]
   MetaNetX MNXR95275

9. Na+/Acetate symport (periplasm) (ACt4pp)
   Sodium [periplasm] + Acetate [periplasm] → Acetate [cytoplasm] + Sodium [cytoplasm]
   Genes: G_MBK1978351__46__1 [MBK1978351.1]
   MetaNetX MNXR95430

10. Acetate reversible transport via proton symport (periplasm) (ACt2rpp)
   H+ [periplasm] + Acetate [periplasm] ⇌ Acetate [cytoplasm] + H+ [cytoplasm]
   Genes: G_MBK1981781__46__1 [MBK1981781.1]
   MetaNetX MNXR95429

11. Adenine transport via proton symport (reversible) (periplasm) (ADEt2rpp)
   H+ [periplasm] + Adenine [periplasm] ⇌ H+ [cytoplasm] + Adenine [cytoplasm]
   Genes: G_MBK1982457__46__1 [MBK1982457.1] or G_MBK1979807__46__1 [MBK1979807.1] or G_MBK1979807__46__1 [MBK1979807.1]
   Rhea 28722, 28720; MetaNetX MNXR95446

12. CO2 transporter via diffusion (periplasm) (CO2tpp)
   CO2 [periplasm] ⇌ CO2 [cytoplasm]
   Genes: none (spontaneous)
   MetaNetX MNXR96810

13. L-alanine transport via ABC system (periplasm) (ALAabcpp)
   ATP [cytoplasm] + H2O [cytoplasm] + L-Alanine [periplasm] → H+ [cytoplasm] + ADP [cytoplasm] + Phosphate [cytoplasm] + L-Alanine [cytoplasm]
   Genes: (G_MBK1978867__46__1 [MBK1978867.1] or G_MBK1979928__46__1 [MBK1979928.1] or G_MBK1979928__46__1 [MBK1979928.1] or G_MBK1979847__46__1 [MBK1979847.1] or G_MBK1980904__46__1 [MBK1980904.1] or G_MBK1982534__46__1 [MBK1982534.1] or G_MBK1982569__46__1 [MBK1982569.1]) and (G_MBK1979927__46__1 [MBK1979927.1] or G_MBK1979846__46__1 [MBK1979846.1] or G_MBK1980905__46__1 [MBK1980905.1] or G_MBK1981673__46__1 [MBK1981673.1] or G_MBK1982533__46__1 [MBK1982533.1] or G_MBK1982568__46__1 [MBK1982568.1]) and (G_MBK1979926__46__1 [MBK1979926.1] or G_MBK1980906__46__1 [MBK1980906.1] or G_MBK1982532__46__1 [MBK1982532.1]) and (G_MBK1979925__46__1 [MBK1979925.1] or G_MBK1980907__46__1 [MBK1980907.1] or G_MBK1982531__46__1 [MBK1982531.1]) and (G_MBK1979924__46__1 [MBK1979924.1] or G_MBK1979912__46__1 [MBK1979912.1])
   MetaNetX MNXR95703

14. L-aspartate transport in via proton symport (periplasm) (ASPt2pp)
   H+ [periplasm] + L-Aspartate [periplasm] → H+ [cytoplasm] + L-Aspartate [cytoplasm]
   Genes: G_MBK1979009__46__1 [MBK1979009.1]
   MetaNetX MNXR96106

15. L-aspartate uptake via facillitated diffusion (ASPtpp)
   L-Aspartate [periplasm] ⇌ L-Aspartate [cytoplasm]
   Genes: G_MBK1981674__46__1 [MBK1981674.1]

16. Guanine transport via diffusion (periplasm) (GUAtpp)
   Guanine [periplasm] ⇌ Guanine [cytoplasm]
   Genes: G_MBK1979807__46__1 [MBK1979807.1]
   MetaNetX MNXR100465

17. Aspartate transport via proton symport (2 H) (periplasm) (ASPt2_2pp)
   2 H+ [periplasm] + L-Aspartate [periplasm] → 2 H+ [cytoplasm] + L-Aspartate [cytoplasm]
   Genes: G_MBK1979009__46__1 [MBK1979009.1]
   Rhea 29288, 29289; MetaNetX MNXR96104

18. Hypoxanthine transport (periplasm) (HYXNtpp)
   Hypoxanthine [periplasm] ⇌ Hypoxanthine [cytoplasm]
   Genes: G_MBK1979807__46__1 [MBK1979807.1]
   MetaNetX MNXR100749

19. Nicotinic acid uptake (periplasm) (NACtpp)
   Nicotinate [periplasm] → Nicotinate [cytoplasm]
   MetaNetX MNXR101808

20. Carnitine/butyrobetaine antiporter (periplasm) (CRNt7pp)
   Gamma-butyrobetaine [cytoplasm] + L-Carnitine [periplasm] → Gamma-butyrobetaine [periplasm] + L-Carnitine [cytoplasm]
   Genes: G_MBK1978458__46__1 [MBK1978458.1]
   Rhea 29427, 29430; MetaNetX MNXR96908

21. Fumarate transport via proton symport (2 H) (periplasm) (FUMt2_2pp)
   Fumarate [periplasm] + 2 H+ [periplasm] → 2 H+ [cytoplasm] + Fumarate [cytoplasm]
   Genes: G_MBK1979009__46__1 [MBK1979009.1]
   Rhea 29332, 29334; MetaNetX MNXR99711

22. Fumarate transport via diffusion in (periplasm) (FUMt1pp)
   Fumarate [periplasm] ⇌ Fumarate [cytoplasm]
   Genes: G_MBK1981674__46__1 [MBK1981674.1]

23. Succinate:fumarate antiporter (periplasm) (SUCFUMtpp)
   Fumarate [periplasm] + Succinate [cytoplasm] ⇌ Succinate [periplasm] + Fumarate [cytoplasm]
   Rhea 29326, 29324; MetaNetX MNXR104633

24. Succinate transport via proton symport (2 H) (periplasm) (SUCCt2_2pp)
   2 H+ [periplasm] + Succinate [periplasm] → 2 H+ [cytoplasm] + Succinate [cytoplasm]
   Genes: G_MBK1979009__46__1 [MBK1979009.1] or G_MBK1981831__46__1 [MBK1981831.1]
   Rhea 29305, 29306; MetaNetX MNXR104620

25. Tartrate/succinate antiporter (periplasm) (TARTRt7pp)
   L-tartrate [periplasm] + Succinate [cytoplasm] ⇌ L-tartrate [cytoplasm] + Succinate [periplasm]
   Genes: G_MBK1982823__46__1 [MBK1982823.1]
   Rhea 29259, 29260; MetaNetX MNXR104723

26. Succinate:malate antiporter (periplasm) (SUCMALtpp)
   L-Malate [periplasm] + Succinate [cytoplasm] ⇌ Succinate [periplasm] + L-Malate [cytoplasm]
   Rhea 29329, 29327; MetaNetX MNXR97456

27. Succinate transport via diffusion in (periplasm) (SUCCt1pp)
   Succinate [periplasm] ⇌ Succinate [cytoplasm]
   Genes: G_MBK1981674__46__1 [MBK1981674.1]

28. Citrate transport via succinate antiport (periplasm) (CITt7pp)
   Citrate [periplasm] + Succinate [cytoplasm] → Succinate [periplasm] + Citrate [cytoplasm]
   Genes: G_MBK1982823__46__1 [MBK1982823.1]
   Rhea 28837, 28836; MetaNetX MNXR96752

29. Cytosine transport in via proton symport (periplasm) (CSNt2pp)
   H+ [periplasm] + Cytosine [periplasm] → H+ [cytoplasm] + Cytosine [cytoplasm]
   Rhea 29937, 29935; MetaNetX MNXR96929

30. Acetaldehyde reversible transport (periplasm) (ACALDtpp)
   Acetaldehyde [periplasm] ⇌ Acetaldehyde [cytoplasm]
   Genes: none (spontaneous)
   MetaNetX MNXR95212

31. 2-dehydro-3-deoxy-D-gluconate transport via proton symport, reversible (periplasm) (DDGLCNt2rpp)
   H+ [periplasm] + 2-Dehydro-3-deoxy-D-gluconate [periplasm] ⇌ 2-Dehydro-3-deoxy-D-gluconate [cytoplasm] + H+ [cytoplasm]
   Genes: G_MBK1981402__46__1 [MBK1981402.1]
   Rhea 29945, 29943; MetaNetX MNXR138207

32. Butanesulfonate transport via ABC system (periplasm) (BUTSO3abcpp)
   ATP [cytoplasm] + Butanesulfonate [periplasm] + H2O [cytoplasm] → H+ [cytoplasm] + ADP [cytoplasm] + Phosphate [cytoplasm] + Butanesulfonate [cytoplasm]
   Genes: (G_MBK1977560__46__1 [MBK1977560.1] and G_MBK1977555__46__1 [MBK1977555.1] and G_MBK1977553__46__1 [MBK1977553.1]) or (G_MBK1980320__46__1 [MBK1980320.1] and G_MBK1980318__46__1 [MBK1980318.1] and (G_MBK1980319__46__1 [MBK1980319.1] or G_MBK1980319__46__1 [MBK1980319.1]))
   MetaNetX MNXR96350

33. Butyrate transport via proton symport, reversible (periplasm) (BUTt2rpp)
   H+ [periplasm] + Butyrate (n-C4:0) [periplasm] ⇌ H+ [cytoplasm] + Butyrate (n-C4:0) [cytoplasm]
   Genes: G_MBK1982551__46__1 [MBK1982551.1]
   MetaNetX MNXR96353

34. Enterochelin transport (secretion) (FEENTERtpp)
   H+ [periplasm] + Enterochelin [cytoplasm] → H+ [cytoplasm] + Enterochelin [periplasm]
   Genes: G_MBK1977341__46__1 [MBK1977341.1]
   Rhea 29435, 29438; MetaNetX MNXR99550

35. L-carnitine/D-carnitine antiporter (periplasm) (CRNt8pp)
   L-Carnitine [periplasm] + D-Carnitine [cytoplasm] → D-Carnitine [periplasm] + L-Carnitine [cytoplasm]
   Genes: G_MBK1978458__46__1 [MBK1978458.1]
   MetaNetX MNXR96909

36. Phenylacetaldehyde reversible transport via proton symport (periplasm) (PACALDt2rpp)
   H+ [periplasm] + Phenylacetaldehyde [periplasm] ⇌ H+ [cytoplasm] + Phenylacetaldehyde [cytoplasm]
   MetaNetX MNXR102313

37. Isethionate transport via ABC system (periplasm) (ISETACabcpp)
   Isethionic acid [periplasm] + ATP [cytoplasm] + H2O [cytoplasm] → H+ [cytoplasm] + ADP [cytoplasm] + Phosphate [cytoplasm] + Isethionic acid [cytoplasm]
   Genes: (G_MBK1980320__46__1 [MBK1980320.1] and G_MBK1980318__46__1 [MBK1980318.1] and (G_MBK1980319__46__1 [MBK1980319.1] or G_MBK1980319__46__1 [MBK1980319.1])) or (G_MBK1977560__46__1 [MBK1977560.1] and G_MBK1977555__46__1 [MBK1977555.1] and G_MBK1977553__46__1 [MBK1977553.1]) or G_MBK1980149__46__1 [MBK1980149.1]
   MetaNetX MNXR100880

38. Na+/myo-inositol symporter (periplasm) (INOSTt4pp)
   Sodium [periplasm] + Myo-Inositol [periplasm] → Myo-Inositol [cytoplasm] + Sodium [cytoplasm]
   MetaNetX MNXR100840

39. Formaldehyde transport via diffusion (periplasm) (FALDtpp)
   Formaldehyde [periplasm] ⇌ Formaldehyde [cytoplasm]
   Genes: none (spontaneous)
   MetaNetX MNXR99238

40. L-lactate reversible transport via proton symport (periplasm) (L_LACt2rpp)
   H+ [periplasm] + L-Lactate [periplasm] ⇌ H+ [cytoplasm] + L-Lactate [cytoplasm]
   Rhea 29418, 29415; MetaNetX MNXR101277

41. Malate transport via proton symport (2 H) (periplasm) (MALt2_2pp)
   2 H+ [periplasm] + L-Malate [periplasm] → 2 H+ [cytoplasm] + L-Malate [cytoplasm]
   Genes: G_MBK1979009__46__1 [MBK1979009.1]
   Rhea 29341, 29340; MetaNetX MNXR101370

42. Malate transport via proton symport (3 H) (periplasm) (MALt2_3pp)
   3 H+ [periplasm] + L-Malate [periplasm] → 3 H+ [cytoplasm] + L-Malate [cytoplasm]
   Genes: G_MBK1978262__46__1 [MBK1978262.1] or G_MBK1982876__46__1 [MBK1982876.1] or G_MBK1978294__46__1 [MBK1978294.1] or G_MBK1977386__46__1 [MBK1977386.1] or G_MBK1980338__46__1 [MBK1980338.1]
   MetaNetX MNXR101371

43. NMN permease (periplasm) (NMNPtpp)
   NMN [periplasm] → NMN [cytoplasm]
   Genes: G_MBK1979351__46__1 [MBK1979351.1] or G_MBK1978762__46__1 [MBK1978762.1]
   Rhea 28485, 28483; MetaNetX MNXR101972

44. Pantothenate sodium symporter (periplasm) (PNTOt4pp)
   (R)-Pantothenate [periplasm] + Sodium [periplasm] → (R)-Pantothenate [cytoplasm] + Sodium [cytoplasm]
   Rhea 29927, 29930; MetaNetX MNXR103054

45. D-methionine transport via ABC system (periplasm) (METDabcpp)
   ATP [cytoplasm] + H2O [cytoplasm] + D-Methionine [periplasm] → H+ [cytoplasm] + D-Methionine [cytoplasm] + ADP [cytoplasm] + Phosphate [cytoplasm]
   Genes: ((G_MBK1977551__46__1 [MBK1977551.1] or G_MBK1977559__46__1 [MBK1977559.1] or G_MBK1978089__46__1 [MBK1978089.1] or G_MBK1979943__46__1 [MBK1979943.1] or G_MBK1981051__46__1 [MBK1981051.1] or G_MBK1982589__46__1 [MBK1982589.1] or G_MBK1982819__46__1 [MBK1982819.1]) and (G_MBK1977557__46__1 [MBK1977557.1] or G_MBK1978087__46__1 [MBK1978087.1] or G_MBK1978087__46__1 [MBK1978087.1])) or G_MBK1977558__46__1 [MBK1977558.1] or G_MBK1978088__46__1 [MBK1978088.1] or G_MBK1981049__46__1 [MBK1981049.1]
   Rhea 29770, 29767; MetaNetX MNXR101472

46. L-idonate transport via proton symport, reversible (periplasm) (IDONt2rpp), EC 3.6.3
   H+ [periplasm] + L-Idonate [periplasm] ⇌ H+ [cytoplasm] + L-Idonate [cytoplasm]
   Genes: G_MBK1977402__46__1 [MBK1977402.1]
   Rhea 29572, 29573; MetaNetX MNXR100803

47. L-isoleucine transport via ABC system (periplasm) (ILEabcpp)
   ATP [cytoplasm] + L-Isoleucine [periplasm] + H2O [cytoplasm] → H+ [cytoplasm] + ADP [cytoplasm] + Phosphate [cytoplasm] + L-Isoleucine [cytoplasm]
   Genes: (G_MBK1978867__46__1 [MBK1978867.1] or G_MBK1979928__46__1 [MBK1979928.1] or G_MBK1979928__46__1 [MBK1979928.1] or G_MBK1979847__46__1 [MBK1979847.1] or G_MBK1980904__46__1 [MBK1980904.1] or G_MBK1982534__46__1 [MBK1982534.1] or G_MBK1982569__46__1 [MBK1982569.1]) and (G_MBK1979927__46__1 [MBK1979927.1] or G_MBK1979846__46__1 [MBK1979846.1] or G_MBK1980905__46__1 [MBK1980905.1] or G_MBK1981673__46__1 [MBK1981673.1] or G_MBK1982533__46__1 [MBK1982533.1] or G_MBK1982568__46__1 [MBK1982568.1]) and (G_MBK1979926__46__1 [MBK1979926.1] or G_MBK1980906__46__1 [MBK1980906.1] or G_MBK1982532__46__1 [MBK1982532.1]) and (G_MBK1979925__46__1 [MBK1979925.1] or G_MBK1980907__46__1 [MBK1980907.1] or G_MBK1982531__46__1 [MBK1982531.1]) and (G_MBK1979924__46__1 [MBK1979924.1] or G_MBK1979912__46__1 [MBK1979912.1])
   Rhea 29820, 29819; MetaNetX MNXR100821

48. L-proline transport via ABC system (periplasm) (PROabcpp)
   ATP [cytoplasm] + L-Proline [periplasm] + H2O [cytoplasm] → H+ [cytoplasm] + ADP [cytoplasm] + Phosphate [cytoplasm] + L-Proline [cytoplasm]
   Genes: G_MBK1981664__46__1 [MBK1981664.1] and G_MBK1981665__46__1 [MBK1981665.1]
   Rhea 29816, 29817; MetaNetX MNXR103210

49. Putrescine transport via ABC system (periplasm) (PTRCabcpp), EC 3.6.3.31
   Putrescine [periplasm] + ATP [cytoplasm] + H2O [cytoplasm] → H+ [cytoplasm] + ADP [cytoplasm] + Phosphate [cytoplasm] + Putrescine [cytoplasm]
   Genes: (G_MBK1978973__46__1 [MBK1978973.1] and G_MBK1978974__46__1 [MBK1978974.1] and G_MBK1978972__46__1 [MBK1978972.1] and G_MBK1978975__46__1 [MBK1978975.1]) or (G_MBK1981711__46__1 [MBK1981711.1] and (G_MBK1981712__46__1 [MBK1981712.1] or G_MBK1979830__46__1 [MBK1979830.1]) and G_MBK1981714__46__1 [MBK1981714.1] and G_MBK1981713__46__1 [MBK1981713.1])
   Rhea 29998, 29996; MetaNetX MNXR103338

50. Putrescine/ornithine antiporter (periplasm) (PTRCORNt7pp)
   Putrescine [periplasm] + Ornithine [cytoplasm] ⇌ Ornithine [periplasm] + Putrescine [cytoplasm]
   Genes: G_MBK1978179__46__1 [MBK1978179.1]
   Rhea 28828, 28830; MetaNetX MNXR103336

51. Ornithine transport via ABC system (periplasm) (ORNabcpp), EC 3.6.3.21
   ATP [cytoplasm] + Ornithine [periplasm] + H2O [cytoplasm] → H+ [cytoplasm] + ADP [cytoplasm] + Phosphate [cytoplasm] + Ornithine [cytoplasm]
   Genes: G_MBK1980888__46__1 [MBK1980888.1] and G_MBK1982006__46__1 [MBK1982006.1] and G_MBK1982005__46__1 [MBK1982005.1]
   Rhea 29883, 29885; MetaNetX MNXR102222

52. L-carnitine transport via ABC system (periplasm) (CRNabcpp)
   ATP [cytoplasm] + L-Carnitine [periplasm] + H2O [cytoplasm] → H+ [cytoplasm] + ADP [cytoplasm] + Phosphate [cytoplasm] + L-Carnitine [cytoplasm]
   Genes: G_MBK1981664__46__1 [MBK1981664.1] and G_MBK1981665__46__1 [MBK1981665.1]
   Rhea 38719, 38722; MetaNetX MNXR96905

53. Crotonobetaine transport via ABC system (periplasm) (CTBTabcpp)
   Crotonobetaine [periplasm] + ATP [cytoplasm] + H2O [cytoplasm] → H+ [cytoplasm] + Crotonobetaine [cytoplasm] + ADP [cytoplasm] + Phosphate [cytoplasm]
   Genes: (G_MBK1981666__46__1 [MBK1981666.1] or G_MBK1978522__46__1 [MBK1978522.1]) and G_MBK1981664__46__1 [MBK1981664.1]
   MetaNetX MNXR96938

54. D-fructuronate transport via proton symport, reversible (periplasm) (FRUURt2rpp)
   H+ [periplasm] + D-Fructuronate [periplasm] ⇌ H+ [cytoplasm] + D-Fructuronate [cytoplasm]
   Genes: G_MBK1977402__46__1 [MBK1977402.1]
   Rhea 28871, 28873; MetaNetX MNXR99658

55. S-methylmethionine permease (periplasm) (MMETt2pp)
   H+ [periplasm] + S-Methyl-L-methionine [periplasm] → H+ [cytoplasm] + S-Methyl-L-methionine [cytoplasm]
   Genes: G_MBK1979872__46__1 [MBK1979872.1]
   MetaNetX MNXR101658

56. Glycolate transport via sodium symport (periplasm) (GLYCLTt4pp)
   Sodium [periplasm] + Glycolate [periplasm] → Glycolate [cytoplasm] + Sodium [cytoplasm]
   Genes: G_MBK1978351__46__1 [MBK1978351.1]
   MetaNetX MNXR100335

57. Glycolate transport via proton symport, reversible (periplasm) (GLYCLTt2rpp)
   H+ [periplasm] + Glycolate [periplasm] ⇌ H+ [cytoplasm] + Glycolate [cytoplasm]
   Rhea 29414, 29413; MetaNetX MNXR100334

58. Glycerol transport via channel (periplasm) (GLYCtpp)
   Glycerol [cytoplasm] ⇌ Glycerol [periplasm]
   Rhea 29676, 29678; MetaNetX MNXR100343

59. H2O transport via diffusion (periplasm) (H2Otpp)
   H2O [periplasm] ⇌ H2O [cytoplasm]
   Genes: G_MBK1980846__46__1 [MBK1980846.1]
   Rhea 29668, 29669; MetaNetX MNXR98641

60. L-glutamine transport via ABC system (periplasm) (GLNabcpp), EC 3.6.3.21
   ATP [cytoplasm] + L-Glutamine [periplasm] + H2O [cytoplasm] → H+ [cytoplasm] + ADP [cytoplasm] + Phosphate [cytoplasm] + L-Glutamine [cytoplasm]
   Genes: G_MBK1979860__46__1 [MBK1979860.1] and G_MBK1979861__46__1 [MBK1979861.1] and G_MBK1979859__46__1 [MBK1979859.1]
   Rhea 29895, 29897; MetaNetX MNXR100258

61. L-glutamate transport via proton symport, reversible (periplasm) (GLUt2rpp)
   H+ [periplasm] + L-Glutamate [periplasm] ⇌ H+ [cytoplasm] + L-Glutamate [cytoplasm]
   Genes: G_MBK1979009__46__1 [MBK1979009.1]
   MetaNetX MNXR100300

62. 4-aminobutyrate/glutamate antiport (periplasm) (GLUABUTt7pp)
   4-Aminobutanoate [cytoplasm] + L-Glutamate [periplasm] ⇌ 4-Aminobutanoate [periplasm] + L-Glutamate [cytoplasm]
   Genes: G_MBK1982000__46__1 [MBK1982000.1]
   Rhea 28919, 28920; MetaNetX MNXR100276

63. 4-aminobutyrate transport in via proton symport (periplasm) (ABUTt2pp)
   H+ [periplasm] + 4-Aminobutanoate [periplasm] → H+ [cytoplasm] + 4-Aminobutanoate [cytoplasm]
   Genes: G_MBK1981261__46__1 [MBK1981261.1]
   Rhea 28916, 28917; MetaNetX MNXR94994

64. Na+/glutamate symport (periplasm) (GLUt4pp)
   Sodium [periplasm] + L-Glutamate [periplasm] → L-Glutamate [cytoplasm] + Sodium [cytoplasm]
   Genes: G_MBK1977984__46__1 [MBK1977984.1]
   Rhea 29034, 29033; MetaNetX MNXR100285

65. Glyceraldehyde facilitated diffusion (periplasm) (GLYALDtpp)
   D-Glyceraldehyde [periplasm] ⇌ D-Glyceraldehyde [cytoplasm]
   Genes: G_MBK1980846__46__1 [MBK1980846.1]
   MetaNetX MNXR100311

66. D-galacturonate transport via proton symport, reversible (periplasm) (GALURt2rpp)
   H+ [periplasm] + D-Galacturonate [periplasm] ⇌ H+ [cytoplasm] + D-Galacturonate [cytoplasm]
   Genes: G_MBK1982447__46__1 [MBK1982447.1] or G_MBK1982293__46__1 [MBK1982293.1]
   MetaNetX MNXR100020

67. D-gluconate transport via proton symport, reversible (periplasm) (GLCNt2rpp)
   H+ [periplasm] + D-Gluconate [periplasm] ⇌ H+ [cytoplasm] + D-Gluconate [cytoplasm]
   Genes: G_MBK1977402__46__1 [MBK1977402.1]
   Rhea 28834, 28831; MetaNetX MNXR100209

68. Urea transport via facilitate diffusion (periplasm) (UREAtpp)
   Urea [periplasm] ⇌ Urea [cytoplasm]
   Genes: G_MBK1980312__46__1 [MBK1980312.1]
   Rhea 32802, 32799; MetaNetX MNXR105156

69. Xanthine transport in via proton symport (periplasm) (XANt2pp)
   H+ [periplasm] + Xanthine [periplasm] → H+ [cytoplasm] + Xanthine [cytoplasm]
   Genes: G_MBK1982457__46__1 [MBK1982457.1]
   Rhea 29663, 29665; MetaNetX MNXR105227

70. D-glucuronate transport via proton symport, reversible (periplasm) (GLCURt2rpp)
   H+ [periplasm] + D-Glucuronate [periplasm] ⇌ H+ [cytoplasm] + D-Glucuronate [cytoplasm]
   Genes: G_MBK1981402__46__1 [MBK1981402.1]
   Rhea 28956, 28958; MetaNetX MNXR100234

71. Guanine transport in via proton symport (periplasm) (GUAt2pp)
   H+ [periplasm] + Guanine [periplasm] → H+ [cytoplasm] + Guanine [cytoplasm]
   Genes: G_MBK1982457__46__1 [MBK1982457.1]
   MetaNetX MNXR100466

72. H2s transport (periplasm) (H2St1pp)
   Hydrogen sulfide [cytoplasm] → Hydrogen sulfide [periplasm]
   Genes: none (spontaneous)
   MetaNetX MNXR100494

73. L-homoserineserine efflux via proton symport (HOMt2pp)
   H+ [periplasm] + L-Homoserine [cytoplasm] → H+ [cytoplasm] + L-Homoserine [periplasm]
   Genes: G_MBK1982599__46__1 [MBK1982599.1] or G_MBK1982596__46__1 [MBK1982596.1] or G_MBK1977323__46__1 [MBK1977323.1] or G_MBK1977354__46__1 [MBK1977354.1] or G_MBK1977385__46__1 [MBK1977385.1] or G_MBK1978003__46__1 [MBK1978003.1] or G_MBK1979344__46__1 [MBK1979344.1] or G_MBK1981078__46__1 [MBK1981078.1] or G_MBK1981542__46__1 [MBK1981542.1] or G_MBK1982596__46__1 [MBK1982596.1] or G_MBK1982767__46__1 [MBK1982767.1] or G_MBK1982767__46__1 [MBK1982767.1]
   Rhea 29004, 29003; MetaNetX MNXR100676

74. O-Acetyl-L-serine export via facilitated transport (ACSERtpp)
   O-Acetyl-L-serine [cytoplasm] → O-Acetyl-L-serine [periplasm]
   Genes: G_MBK1978003__46__1 [MBK1978003.1] or G_MBK1977240__46__1 [MBK1977240.1]
   Rhea 29659, 29660; MetaNetX MNXR95416

75. Phosphatidylglycerol transport via ABC system (n-C16:1, periplasm) (PG161abcpp)
   Phosphatidylglycerol (dihexadec-9-enoyl, n-C16:1) [cytoplasm] + ATP [cytoplasm] + H2O [cytoplasm] → H+ [cytoplasm] + ADP [cytoplasm] + Phosphate [cytoplasm] + Phosphatidylglycerol (dihexadec-9-enoyl, n-C16:1) [periplasm]
   Genes: G_MBK1979001__46__1 [MBK1979001.1]
   MetaNetX MNXR102520

76. Phosphatidylglycerophosphate transport via ABC system (n-C12:0, periplasm) (PGP120abcpp)
   ATP [cytoplasm] + H2O [cytoplasm] + Phosphatidylglycerophosphate (didodecanoyl, n-C12:0) [cytoplasm] → H+ [cytoplasm] + ADP [cytoplasm] + Phosphate [cytoplasm] + Phosphatidylglycerophosphate (didodecanoyl, n-C12:0) [periplasm]
   Genes: G_MBK1979001__46__1 [MBK1979001.1]
   MetaNetX MNXR102550

77. Phosphatidylglycerophosphate transport via ABC system (n-C16:1, periplasm) (PGP161abcpp)
   ATP [cytoplasm] + Phosphatidylglycerophosphate (dihexadec-9-enoyl, n-C16:1) [cytoplasm] + H2O [cytoplasm] → H+ [cytoplasm] + ADP [cytoplasm] + Phosphate [cytoplasm] + Phosphatidylglycerophosphate (dihexadec-9-enoyl, n-C16:1) [periplasm]
   Genes: G_MBK1979001__46__1 [MBK1979001.1]
   MetaNetX MNXR102554

78. Phosphatidylglycerophosphate transport via ABC system (n-C18:1, periplasm) (PGP181abcpp)
   ATP [cytoplasm] + H2O [cytoplasm] + Phosphatidylglycerophosphate (dioctadec-11-enoyl, n-C18:1) [cytoplasm] → H+ [cytoplasm] + ADP [cytoplasm] + Phosphate [cytoplasm] + Phosphatidylglycerophosphate (dioctadec-11-enoyl, n-C18:1) [periplasm]
   Genes: G_MBK1979001__46__1 [MBK1979001.1]
   MetaNetX MNXR102558

79. Phosphatidate transport via ABC system (n-C12:0, periplasm) (PA120abcpp)
   ATP [cytoplasm] + H2O [cytoplasm] + 1,2-didodecanoyl-sn-glycerol 3-phosphate [cytoplasm] → H+ [cytoplasm] + ADP [cytoplasm] + Phosphate [cytoplasm] + 1,2-didodecanoyl-sn-glycerol 3-phosphate [periplasm]
   Genes: G_MBK1979001__46__1 [MBK1979001.1]
   MetaNetX MNXR102304

80. Phosphatidate transport via ABC system (n-C16:0, periplasm) (PA160abcpp)
   1,2-dihexadecanoyl-sn-glycerol 3-phosphate [cytoplasm] + ATP [cytoplasm] + H2O [cytoplasm] → H+ [cytoplasm] + ADP [cytoplasm] + Phosphate [cytoplasm] + 1,2-dihexadecanoyl-sn-glycerol 3-phosphate [periplasm]
   Genes: G_MBK1979001__46__1 [MBK1979001.1]
   MetaNetX MNXR102307

81. Hexanoate transport via proton symport, reversible (periplasm) (HEXt2rpp)
   H+ [periplasm] + Hexanoate (n-C6:0) [periplasm] ⇌ H+ [cytoplasm] + Hexanoate (n-C6:0) [cytoplasm]
   Genes: G_MBK1982551__46__1 [MBK1982551.1]
   MetaNetX MNXR100622

82. Sn-glycerol-3-phosphoethanolamine transport via ABC system (periplasm) (G3PEabcpp)
   Sn-Glycero-3-phosphoethanolamine [periplasm] + ATP [cytoplasm] + H2O [cytoplasm] → H+ [cytoplasm] + ADP [cytoplasm] + Phosphate [cytoplasm] + Sn-Glycero-3-phosphoethanolamine [cytoplasm]
   Genes: (G_MBK1977368__46__1 [MBK1977368.1] or G_MBK1979920__46__1 [MBK1979920.1]) and (G_MBK1977369__46__1 [MBK1977369.1] or G_MBK1979917__46__1 [MBK1979917.1]) and G_MBK1979918__46__1 [MBK1979918.1] and G_MBK1979919__46__1 [MBK1979919.1]
   MetaNetX MNXR99883

83. Sn-glycerol-3-phosphocholine transport via ABC system (periplasm) (G3PCabcpp)
   ATP [cytoplasm] + Sn-Glycero-3-phosphocholine [periplasm] + H2O [cytoplasm] → H+ [cytoplasm] + Sn-Glycero-3-phosphocholine [cytoplasm] + ADP [cytoplasm] + Phosphate [cytoplasm]
   Genes: (G_MBK1977368__46__1 [MBK1977368.1] or G_MBK1979920__46__1 [MBK1979920.1]) and (G_MBK1977369__46__1 [MBK1977369.1] or G_MBK1979917__46__1 [MBK1979917.1]) and G_MBK1979918__46__1 [MBK1979918.1] and G_MBK1979919__46__1 [MBK1979919.1]
   MetaNetX MNXR99873

84. Phosphatidate transport via ABC system (n-C18:1, periplasm) (PA181abcpp)
   1,2-dioctadec-11-enoyl-sn-glycerol 3-phosphate [cytoplasm] + ATP [cytoplasm] + H2O [cytoplasm] → H+ [cytoplasm] + ADP [cytoplasm] + Phosphate [cytoplasm] + 1,2-dioctadec-11-enoyl-sn-glycerol 3-phosphate [periplasm]
   Genes: G_MBK1979001__46__1 [MBK1979001.1]
   MetaNetX MNXR102310

85. Phosphatidylglycerol transport via ABC system (n-C16:0, periplasm) (PG160abcpp)
   ATP [cytoplasm] + Phosphatidylglycerol (dihexadecanoyl, n-C16:0) [cytoplasm] + H2O [cytoplasm] → H+ [cytoplasm] + ADP [cytoplasm] + Phosphate [cytoplasm] + Phosphatidylglycerol (dihexadecanoyl, n-C16:0) [periplasm]
   Genes: G_MBK1979001__46__1 [MBK1979001.1]
   MetaNetX MNXR102519

86. Phosphatidylglycerophosphate transport via ABC system (n-C14:0, periplasm) (PGP140abcpp)
   ATP [cytoplasm] + Phosphatidylglycerophosphate (ditetradecanoyl, n-C14:0) [cytoplasm] + H2O [cytoplasm] → H+ [cytoplasm] + ADP [cytoplasm] + Phosphate [cytoplasm] + Phosphatidylglycerophosphate (ditetradecanoyl, n-C14:0) [periplasm]
   Genes: G_MBK1979001__46__1 [MBK1979001.1]
   MetaNetX MNXR102551

87. Hydrogen transport diffusion (periplasm) (H2tpp)
   Hydrogen [periplasm] ⇌ Hydrogen [cytoplasm]
   Genes: none (spontaneous)
   MetaNetX MNXR100495

88. KDO(2)-lipid IV A transport via ABC system (periplasm) (K2L4Aabcpp)
   ATP [cytoplasm] + H2O [cytoplasm] + KDO(2)-lipid IV(A) [cytoplasm] → H+ [cytoplasm] + ADP [cytoplasm] + Phosphate [cytoplasm] + KDO(2)-lipid IV(A) [periplasm]
   Genes: G_MBK1979001__46__1 [MBK1979001.1]
   Rhea 35248, 35249; MetaNetX MNXR100899

89. Phosphatidylethanolamine transport via ABC system (n-C14:1, periplasm) (PE141abcpp)
   ATP [cytoplasm] + Phosphatidylethanolamine (ditetradec-7-enoyl, n-C14:1) [cytoplasm] + H2O [cytoplasm] → H+ [cytoplasm] + ADP [cytoplasm] + Phosphate [cytoplasm] + Phosphatidylethanolamine (ditetradec-7-enoyl, n-C14:1) [periplasm]
   Genes: G_MBK1979001__46__1 [MBK1979001.1]
   MetaNetX MNXR102443

90. Phosphatidylethanolamine transport via ABC system (n-C16:0, periplasm) (PE160abcpp)
   ATP [cytoplasm] + Phosphatidylethanolamine (dihexadecanoyl, n-C16:0) [cytoplasm] + H2O [cytoplasm] → H+ [cytoplasm] + ADP [cytoplasm] + Phosphate [cytoplasm] + Phosphatidylethanolamine (dihexadecanoyl, n-C16:0) [periplasm]
   Genes: G_MBK1979001__46__1 [MBK1979001.1]
   MetaNetX MNXR102444